Transport, periplasmatic in Escherichia coli 97 0264 (part 6 of 6)
Subsystem of AGORA2 Escherichia coli 97 0264, a genome-scale metabolic model of Escherichia coli 97 0264, version 2.01. It holds 1161 reactions.

980. Glucuronate transport in via proton symport SCH 57871 Glucuronide, periplasmatic (SCH_57871_GLCt2pp)
   H+ [periplasm] + SCH 57871 Glucuronide [periplasm] => H+ [cytosol] + SCH 57871 Glucuronide [cytosol]

981. beta-glucuronidase reaction product export SCH 57871, periplasmatic (SCH_57871tepp)
   SCH 57871 [cytosol] => SCH 57871 [periplasm]

982. SCH 57871 diffusion extracellular to periplasm (SCH_57871tex)
   SCH 57871 [extracellular space] <=> SCH 57871 [periplasm]

983. selenite diffusion extracellular to periplasm (SELNItex)
   selenite [extracellular space] <=> selenite [periplasm]

984. selenate diffusion extracellular to periplasm (SELtex)
   selenate [extracellular space] <=> selenate [periplasm]

985. D-serine diffusion extracellular to periplasm (SER_Dtex)
   D-serine [extracellular space] <=> D-serine [periplasm]

986. d_Serine transport via proton symport, periplasmatic (DSERt2rpp)
   H+ [periplasm] + D-serine [periplasm] <=> H+ [cytosol] + D-serine [cytosol]

987. L-serine diffusion extracellular to periplasm (SER_Ltex)
   L-serine [extracellular space] <=> L-serine [periplasm]

988. Major Facilitator (Mfs) Tcdb:2.A.18.8.1, periplasmatic (r2471pp)
   H+ [periplasm] + L-serine [periplasm] => H+ [cytosol] + L-serine [cytosol]

989. Major Facilitator (Mfs) Tcdb:2.A.1.44.1, periplasmatic (r2526pp)
   L-serine [periplasm] <=> L-serine [cytosol]

990. Nw 1689 Acyl Glucuronide diffusion extracellular to periplasm (SFND_1689_GLCtex)
   Nw 1689 Acyl Glucuronide [extracellular space] <=> Nw 1689 Acyl Glucuronide [periplasm]

991. Glucuronate transport in via proton symport Nw 1689 Acyl Glucuronide, periplasmatic (SFND_1689_GLCt2pp)
   H+ [periplasm] + Nw 1689 Acyl Glucuronide [periplasm] => H+ [cytosol] + Nw 1689 Acyl Glucuronide [cytosol]

992. beta-glucuronidase reaction product export Nw 1689 (N-Dealkylated Safinamide), periplasmatic (SFND_1689tepp)
   Nw 1689 (N-Dealkylated Safinamide) [cytosol] => Nw 1689 (N-Dealkylated Safinamide) [periplasm]

993. Nw 1689 (N-Dealkylated Safinamide) diffusion extracellular to periplasm (SFND_1689tex)
   Nw 1689 (N-Dealkylated Safinamide) [extracellular space] <=> Nw 1689 (N-Dealkylated Safinamide) [periplasm]

994. Sulfathiazole Glucuronide diffusion extracellular to periplasm (SFTZ_GLCtex)
   Sulfathiazole Glucuronide [extracellular space] <=> Sulfathiazole Glucuronide [periplasm]

995. Glucuronate transport in via proton symport Sulfathiazole Glucuronide, periplasmatic (SFTZ_GLCt2pp)
   H+ [periplasm] + Sulfathiazole Glucuronide [periplasm] => H+ [cytosol] + Sulfathiazole Glucuronide [cytosol]

996. beta-glucuronidase reaction product export Sulfathiazole, periplasmatic (SFTZtepp)
   Sulfathiazole [cytosol] => Sulfathiazole [periplasm]

997. Sulfathiazole diffusion extracellular to periplasm (SFTZtex)
   Sulfathiazole [extracellular space] <=> Sulfathiazole [periplasm]

998. Siroheme diffusion extracellular to periplasm (SHEMEtex)
   Siroheme [extracellular space] <=> Siroheme [periplasm]

999. Siroheme transport via ABC system, periplasmatic (SHEMEabcpp)
   ATP [cytosol] + H2O [cytosol] + Siroheme [periplasm] => ADP [cytosol] + H+ [cytosol] + phosphate [cytosol] + Siroheme [cytosol]

1000. simvastatin-acyl-glucuronide diffusion extracellular to periplasm (SIMVGLUCtex)
   simvastatin-acyl-glucuronide [extracellular space] <=> simvastatin-acyl-glucuronide [periplasm]

1001. Glucuronate transport in via proton symport simvastatin-acyl-glucuronide, periplasmatic (SIMVGLUCt2pp)
   H+ [periplasm] + simvastatin-acyl-glucuronide [periplasm] => H+ [cytosol] + simvastatin-acyl-glucuronide [cytosol]

1002. 2-Sulfamoylacetylphenol Glucuronide diffusion extracellular to periplasm (SMAP_GLCtex)
   2-Sulfamoylacetylphenol Glucuronide [extracellular space] <=> 2-Sulfamoylacetylphenol Glucuronide [periplasm]

1003. Glucuronate transport in via proton symport 2-Sulfamoylacetylphenol Glucuronide, periplasmatic (SMAP_GLCt2pp)
   H+ [periplasm] + 2-Sulfamoylacetylphenol Glucuronide [periplasm] => H+ [cytosol] + 2-Sulfamoylacetylphenol Glucuronide [cytosol]

1004. beta-glucuronidase reaction product export 2-Sulfamoylacetylphenol, periplasmatic (SMAPtepp)
   2-Sulfamoylacetylphenol [cytosol] => 2-Sulfamoylacetylphenol [periplasm]

1005. 2-Sulfamoylacetylphenol diffusion extracellular to periplasm (SMAPtex)
   2-Sulfamoylacetylphenol [extracellular space] <=> 2-Sulfamoylacetylphenol [periplasm]

1006. beta-glucuronidase reaction product export simvastatin dihydroxy acid form, periplasmatic (SMVACIDtepp)
   simvastatin dihydroxy acid form [cytosol] => simvastatin dihydroxy acid form [periplasm]

1007. simvastatin dihydroxy acid form diffusion extracellular to periplasm (SMVACIDtex)
   simvastatin dihydroxy acid form [extracellular space] <=> simvastatin dihydroxy acid form [periplasm]

1008. SN38 glucuronide diffusion extracellular to periplasm (SN38Gtex)
   SN38 glucuronide [extracellular space] <=> SN38 glucuronide [periplasm]

1009. Glucuronate transport in via proton symport SN38 glucuronide, periplasmatic (SN38Gt2pp)
   H+ [periplasm] + SN38 glucuronide [periplasm] => H+ [cytosol] + SN38 glucuronide [cytosol]

1010. beta-glucuronidase reaction product export SN-38 (active metabolite of irinotecan), periplasmatic (SN38tepp)
   SN-38 [cytosol] => SN-38 [periplasm]

1011. SN-38 diffusion extracellular to periplasm (SN38tex)
   SN-38 [extracellular space] <=> SN-38 [periplasm]

1012. sulfate diffusion extracellular to periplasm (SO4tex)
   sulfate [extracellular space] <=> sulfate [periplasm]

1013. sulfate transport in via proton symport, periplasmatic (SO4t2pp)
   H+ [periplasm] + sulfate [periplasm] <=> H+ [cytosol] + sulfate [cytosol]

1014. sulfate transport via ABC system, periplasmatic (SULabcpp), EC 3.6.3.25
   ATP [cytosol] + H2O [cytosol] + sulfate [periplasm] => ADP [cytosol] + H+ [cytosol] + phosphate [cytosol] + sulfate [cytosol]

1015. Spermidine diffusion extracellular to periplasm (SPMDtex)
   Spermidine [extracellular space] <=> Spermidine [periplasm]

1016. spermidine transport via ABC system, periplasmatic (SPMDabcpp), EC 3.6.3.31
   ATP [cytosol] + H2O [cytosol] + Spermidine [periplasm] => ADP [cytosol] + H+ [cytosol] + phosphate [cytosol] + Spermidine [cytosol]

1017. Sulfinpyrazone Glucuronide diffusion extracellular to periplasm (SPZ_GLCtex)
   Sulfinpyrazone Glucuronide [extracellular space] <=> Sulfinpyrazone Glucuronide [periplasm]

1018. Glucuronate transport in via proton symport Sulfinpyrazone Glucuronide, periplasmatic (SPZ_GLCt2pp)
   H+ [periplasm] + Sulfinpyrazone Glucuronide [periplasm] => H+ [cytosol] + Sulfinpyrazone Glucuronide [cytosol]

1019. Sulfinpyrazone Sulfone Glucuronide diffusion extracellular to periplasm (SPZ_SFN_GLCtex)
   Sulfinpyrazone Sulfone Glucuronide [extracellular space] <=> Sulfinpyrazone Sulfone Glucuronide [periplasm]

1020. Glucuronate transport in via proton symport Sulfinpyrazone Sulfone Glucuronide, periplasmatic (SPZ_SFN_GLCt2pp)
   H+ [periplasm] + Sulfinpyrazone Sulfone Glucuronide [periplasm] => H+ [cytosol] + Sulfinpyrazone Sulfone Glucuronide [cytosol]

1021. beta-glucuronidase reaction product export Sulfinpyrazone Sulfone, periplasmatic (SPZ_SFNtepp)
   Sulfinpyrazone Sulfone [cytosol] => Sulfinpyrazone Sulfone [periplasm]

1022. Sulfinpyrazone Sulfone diffusion extracellular to periplasm (SPZ_SFNtex)
   Sulfinpyrazone Sulfone [extracellular space] <=> Sulfinpyrazone Sulfone [periplasm]

1023. beta-glucuronidase reaction product export Sulfinpyrazone, periplasmatic (SPZtepp)
   Sulfinpyrazone [cytosol] => Sulfinpyrazone [periplasm]

1024. Sulfinpyrazone diffusion extracellular to periplasm (SPZtex)
   Sulfinpyrazone [extracellular space] <=> Sulfinpyrazone [periplasm]

1025. Sitagliptin M3 (Ether Glucuronide Conjugate Of A Hydroxylated Derivative) diffusion extracellular to periplasm (STG_M3tex)
   Sitagliptin M3 (Ether Glucuronide Conjugate Of A Hydroxylated Derivative) [extracellular space] <=> Sitagliptin M3 (Ether Glucuronide Conjugate Of A Hydroxylated Derivative) [periplasm]

1026. Glucuronate transport in via proton symport Sitagliptin M3 (Ether Glucuronide Conjugate Of A Hydroxylated Derivative), periplasm... <Preview truncated at 128 characters> (STG_M3t2pp)
   H+ [periplasm] + Sitagliptin M3 (Ether Glucuronide Conjugate Of A Hydroxylated Derivative) [periplasm] => H+ [cytosol] + Sitagliptin M3 (Ether Glucuronide Conjugate Of A Hydroxylated Derivative) [cytosol]

1027. Sitagliptin M4 (N-Carbomyl Glucuronide Conjugate) diffusion extracellular to periplasm (STG_M4tex)
   Sitagliptin M4 (N-Carbomyl Glucuronide Conjugate) [extracellular space] <=> Sitagliptin M4 (N-Carbomyl Glucuronide Conjugate) [periplasm]

1028. Glucuronate transport in via proton symport Sitagliptin M4 (N-Carbomyl Glucuronide Conjugate), periplasmatic (STG_M4t2pp)
   H+ [periplasm] + Sitagliptin M4 (N-Carbomyl Glucuronide Conjugate) [periplasm] => H+ [cytosol] + Sitagliptin M4 (N-Carbomyl Glucuronide Conjugate) [cytosol]

1029. beta-glucuronidase reaction product export Sitagliptin, periplasmatic (STGtepp)
   Sitagliptin [cytosol] => Sitagliptin [periplasm]

1030. Sitagliptin diffusion extracellular to periplasm (STGtex)
   Sitagliptin [extracellular space] <=> Sitagliptin [periplasm]

1031. Stachyose diffusion extracellular to periplasm (STYStex)
   Stachyose [extracellular space] <=> Stachyose [periplasm]

1032. stachyose transport via ABC system (import), periplasmatic (STYSabcpp)
   ATP [cytosol] + H2O [cytosol] + Stachyose [periplasm] => ADP [cytosol] + H+ [cytosol] + phosphate [cytosol] + Stachyose [cytosol]

1033. Sucrose diffusion extracellular to periplasm (SUCRtex)
   Sucrose [extracellular space] <=> Sucrose [periplasm]

1034. sucrose transport via PEP:Pyr PTS, periplasmatic (SUCptspp)
   Phosphoenolpyruvate [cytosol] + Sucrose [periplasm] => Pyruvate [cytosol] + Sucrose 6-phosphate [cytosol]

1035. sulfoacetate diffusion extracellular to periplasm (SULFACtex)
   sulfoacetate [extracellular space] <=> sulfoacetate [periplasm]

1036. sulfoacetate transport via ABC system, periplasmatic (SULFACabcpp)
   ATP [cytosol] + H2O [cytosol] + sulfoacetate [periplasm] => ADP [cytosol] + H+ [cytosol] + phosphate [cytosol] + sulfoacetate [cytosol]

1037. S-4-Hydroxywarfarin Glucuronate diffusion extracellular to periplasm (S_4OH_WARF_GLCtex)
   S-4-Hydroxywarfarin Glucuronate [extracellular space] <=> S-4-Hydroxywarfarin Glucuronate [periplasm]

1038. Glucuronate transport in via proton symport S-4-Hydroxywarfarin Glucuronate, periplasmatic (S_4OH_WARF_GLCt2pp)
   S-4-Hydroxywarfarin Glucuronate [periplasm] + H+ [periplasm] => S-4-Hydroxywarfarin Glucuronate [cytosol] + H+ [cytosol]

1039. beta-glucuronidase reaction product export S-4-Hydroxywarfarin, periplasmatic (S_4OH_WARFtepp)
   S-4-Hydroxywarfarin [cytosol] => S-4-Hydroxywarfarin [periplasm]

1040. S-4-Hydroxywarfarin diffusion extracellular to periplasm (S_4OH_WARFtex)
   S-4-Hydroxywarfarin [extracellular space] <=> S-4-Hydroxywarfarin [periplasm]

1041. S-6-Hydroxywarfarin Glucuronate diffusion extracellular to periplasm (S_6OH_WARF_GLCtex)
   S-6-Hydroxywarfarin Glucuronate [extracellular space] <=> S-6-Hydroxywarfarin Glucuronate [periplasm]

1042. Glucuronate transport in via proton symport S-6-Hydroxywarfarin Glucuronate, periplasmatic (S_6OH_WARF_GLCt2pp)
   S-6-Hydroxywarfarin Glucuronate [periplasm] + H+ [periplasm] => S-6-Hydroxywarfarin Glucuronate [cytosol] + H+ [cytosol]

1043. beta-glucuronidase reaction product export S-6-Hydroxywarfarin, periplasmatic (S_6OH_WARFtepp)
   S-6-Hydroxywarfarin [cytosol] => S-6-Hydroxywarfarin [periplasm]

1044. S-6-Hydroxywarfarin diffusion extracellular to periplasm (S_6OH_WARFtex)
   S-6-Hydroxywarfarin [extracellular space] <=> S-6-Hydroxywarfarin [periplasm]

1045. D-Tagaturonate diffusion extracellular to periplasm (TAGURtex)
   D-Tagaturonate [extracellular space] <=> D-Tagaturonate [periplasm]

1046. D-Tagaturonate transport via ABC system, periplasmatic (TAGURabcpp)
   ATP [cytosol] + H2O [cytosol] + D-Tagaturonate [periplasm] => ADP [cytosol] + H+ [cytosol] + phosphate [cytosol] + D-Tagaturonate [cytosol]

1047. N-(2-Methyl-3-Chlorophenyl)-Anthranilic Acid diffusion extracellular to periplasm (TATtex)
   N-(2-Methyl-3-Chlorophenyl)-Anthranilic Acid [extracellular space] <=> N-(2-Methyl-3-Chlorophenyl)-Anthranilic Acid [periplasm]

1048. Glucuronate transport in via proton symport N-(2-Methyl-3-Chlorophenyl)-Anthranilic Acid, periplasmatic (TATt2pp)
   H+ [periplasm] + N-(2-Methyl-3-Chlorophenyl)-Anthranilic Acid [periplasm] => H+ [cytosol] + N-(2-Methyl-3-Chlorophenyl)-Anthranilic Acid [cytosol]

1049. Taurine diffusion extracellular to periplasm (TAURtex)
   Taurine [extracellular space] <=> Taurine [periplasm]

1050. taurine transport via ABC system, periplasmatic (TAURabcpp), EC 3.6.3.36
   ATP [cytosol] + H2O [cytosol] + Taurine [periplasm] => ADP [cytosol] + H+ [cytosol] + phosphate [cytosol] + Taurine [cytosol]

1051. Taurocholate diffusion extracellular to periplasm (TCHOLAtex)
   taurocholate [extracellular space] <=> taurocholate [periplasm]

1052. taurochenodeoxycholate diffusion extracellular to periplasm (TDCHOLAtex)
   taurochenodeoxycholate [extracellular space] <=> taurochenodeoxycholate [periplasm]

1053. Taurodeoxycholic acid diffusion extracellular to periplasm (TDECHOLAtex)
   Taurodeoxycholic acid [extracellular space] <=> Taurodeoxycholic acid [periplasm]

1054. Troglitazone Glucuronide diffusion extracellular to periplasm (TGZ_GLCtex)
   Troglitazone Glucuronide [extracellular space] <=> Troglitazone Glucuronide [periplasm]

1055. Glucuronate transport in via proton symport Troglitazone Glucuronide, periplasmatic (TGZ_GLCt2pp)
   H+ [periplasm] + Troglitazone Glucuronide [periplasm] => H+ [cytosol] + Troglitazone Glucuronide [cytosol]

1056. beta-glucuronidase reaction product export Troglitazone, periplasmatic (TGZtepp)
   Troglitazone [cytosol] => Troglitazone [periplasm]

1057. Troglitazone diffusion extracellular to periplasm (TGZtex)
   Troglitazone [extracellular space] <=> Troglitazone [periplasm]

1058. Tetrahydrofolate secretion, periplasmatic (THFtepp)
   5,6,7,8-Tetrahydrofolate [cytosol] => 5,6,7,8-Tetrahydrofolate [periplasm]

1059. 5,6,7,8-Tetrahydrofolate diffusion extracellular to periplasm (THFtex)
   5,6,7,8-Tetrahydrofolate [extracellular space] <=> 5,6,7,8-Tetrahydrofolate [periplasm]

1060. Thiamin diffusion extracellular to periplasm (THMtex)
   Thiamin [extracellular space] <=> Thiamin [periplasm]

1061. thiamine transport via ABC system, periplasmatic (THMabcpp)
   ATP [cytosol] + H2O [cytosol] + Thiamin [periplasm] => ADP [cytosol] + H+ [cytosol] + phosphate [cytosol] + Thiamin [cytosol]

1062. Thiamine export via diffusion, periplasmatic (THMtepp)
   Thiamin [cytosol] => Thiamin [periplasm]

1063. L-threonine diffusion extracellular to periplasm (THR_Ltex)
   L-threonine [extracellular space] <=> L-threonine [periplasm]

1064. L-threonine reversible transport via proton symport, periplasmatic (THRt2rpp)
   H+ [periplasm] + L-threonine [periplasm] <=> H+ [cytosol] + L-threonine [cytosol]

1065. beta-glucuronidase reaction product export thiomethyl-sulphoxide-conjugate-acetaminophen, periplasmatic (THSACMPtepp)
   thiomethyl-sulphoxide-conjugate-acetaminophen [cytosol] => thiomethyl-sulphoxide-conjugate-acetaminophen [periplasm]

1066. thiomethyl-sulphoxide-conjugate-acetaminophen diffusion extracellular to periplasm (THSACMPtex)
   thiomethyl-sulphoxide-conjugate-acetaminophen [extracellular space] <=> thiomethyl-sulphoxide-conjugate-acetaminophen [periplasm]

1067. Thymidine diffusion extracellular to periplasm (THYMDtex)
   Thymidine [extracellular space] <=> Thymidine [periplasm]

1068. Thymidine Transport in via Proton Symport Reversible, periplasmatic (THMDt2rpp)
   H+ [periplasm] + Thymidine [periplasm] <=> H+ [cytosol] + Thymidine [cytosol]

1069. Thymidine Transport in via Sodium Symport, periplasmatic (THMDt4pp)
   Sodium [periplasm] + Thymidine [periplasm] => Sodium [cytosol] + Thymidine [cytosol]

1070. beta-glucuronidase reaction product export Tolfenamic Acid 1A, periplasmatic (TLF_A_1Atepp)
   Tolfenamic Acid 1A [cytosol] => Tolfenamic Acid 1A [periplasm]

1071. Tolfenamic Acid 1A diffusion extracellular to periplasm (TLF_A_1Atex)
   Tolfenamic Acid 1A [extracellular space] <=> Tolfenamic Acid 1A [periplasm]

1072. beta-glucuronidase reaction product export Tolfenamic Acid 1B, periplasmatic (TLF_A_1Btepp)
   Tolfenamic Acid 1B [cytosol] => Tolfenamic Acid 1B [periplasm]

1073. Tolfenamic Acid 1B diffusion extracellular to periplasm (TLF_A_1Btex)
   Tolfenamic Acid 1B [extracellular space] <=> Tolfenamic Acid 1B [periplasm]

1074. beta-glucuronidase reaction product export Tolfenamic Acid 1X, periplasmatic (TLF_A_1Xtepp)
   Tolfenamic Acid 1X [cytosol] => Tolfenamic Acid 1X [periplasm]

1075. Tolfenamic Acid 1X diffusion extracellular to periplasm (TLF_A_1Xtex)
   Tolfenamic Acid 1X [extracellular space] <=> Tolfenamic Acid 1X [periplasm]

1076. beta-glucuronidase reaction product export Tolfenamic Acid 2A, periplasmatic (TLF_A_2Atepp)
   Tolfenamic Acid 2A [cytosol] => Tolfenamic Acid 2A [periplasm]

1077. Tolfenamic Acid 2A diffusion extracellular to periplasm (TLF_A_2Atex)
   Tolfenamic Acid 2A [extracellular space] <=> Tolfenamic Acid 2A [periplasm]

1078. beta-glucuronidase reaction product export Tolfenamic Acid 2, periplasmatic (TLF_A_2tepp)
   Tolfenamic Acid 2 [cytosol] => Tolfenamic Acid 2 [periplasm]

1079. Tolfenamic Acid 2 diffusion extracellular to periplasm (TLF_A_2tex)
   Tolfenamic Acid 2 [extracellular space] <=> Tolfenamic Acid 2 [periplasm]

1080. beta-glucuronidase reaction product export Tolfenamic Acid 3, periplasmatic (TLF_A_3tepp)
   Tolfenamic Acid 3 [cytosol] => Tolfenamic Acid 3 [periplasm]

1081. Tolfenamic Acid 3 diffusion extracellular to periplasm (TLF_A_3tex)
   Tolfenamic Acid 3 [extracellular space] <=> Tolfenamic Acid 3 [periplasm]

1082. beta-glucuronidase reaction product export Tolfenamic Acid 4, periplasmatic (TLF_A_4tepp)
   Tolfenamic Acid 4 [cytosol] => Tolfenamic Acid 4 [periplasm]

1083. Tolfenamic Acid 4 diffusion extracellular to periplasm (TLF_A_4tex)
   Tolfenamic Acid 4 [extracellular space] <=> Tolfenamic Acid 4 [periplasm]

1084. N-(2-Hydroxymethyl-3-Chlorophenyl)-Anthranilic Acid  diffusion extracellular to periplasm (TLF_A_M1tex)
   N-(2-Hydroxymethyl-3-Chlorophenyl)-Anthranilic Acid [extracellular space] <=> N-(2-Hydroxymethyl-3-Chlorophenyl)-Anthranilic Acid [periplasm]

1085. Glucuronate transport in via proton symport N-(2-Hydroxymethyl-3-Chlorophenyl)-Anthranilic Acid, periplasmatic (TLF_A_M1t2pp)
   H+ [periplasm] + N-(2-Hydroxymethyl-3-Chlorophenyl)-Anthranilic Acid [periplasm] => H+ [cytosol] + N-(2-Hydroxymethyl-3-Chlorophenyl)-Anthranilic Acid [cytosol]

1086. N-(2-Hydroxymethyl-3-Chloro-4-Hydroxyphenyl)-Anthranilic Acid  diffusion extracellular to periplasm (TLF_A_M2tex)
   N-(2-Hydroxymethyl-3-Chloro-4-Hydroxyphenyl)-Anthranilic Acid [extracellular space] <=> N-(2-Hydroxymethyl-3-Chloro-4-Hydroxyphenyl)-Anthranilic Acid [periplasm]

1087. Glucuronate transport in via proton symport N-(2-Hydroxymethyl-3-Chloro-4-Hydroxyphenyl)-Anthranilic Acid, periplasmatic (TLF_A_M2t2pp)
   H+ [periplasm] + N-(2-Hydroxymethyl-3-Chloro-4-Hydroxyphenyl)-Anthranilic Acid [periplasm] => H+ [cytosol] + N-(2-Hydroxymethyl-3-Chloro-4-Hydroxyphenyl)-Anthranilic Acid [cytosol]

1088. N-(2-Formyl-3-Chlorophenyl) Anthranilic Acid  diffusion extracellular to periplasm (TLF_A_M3tex)
   N-(2-Formyl-3-Chlorophenyl) Anthranilic Acid [extracellular space] <=> N-(2-Formyl-3-Chlorophenyl) Anthranilic Acid [periplasm]

1089. Glucuronate transport in via proton symport N-(2-Formyl-3-Chlorophenyl) Anthranilic Acid, periplasmatic (TLF_A_M3t2pp)
   H+ [periplasm] + N-(2-Formyl-3-Chlorophenyl) Anthranilic Acid [periplasm] => H+ [cytosol] + N-(2-Formyl-3-Chlorophenyl) Anthranilic Acid [cytosol]

1090. Tolfenamic Acid M4A diffusion extracellular to periplasm (TLF_A_M4Atex)
   Tolfenamic Acid M4A [extracellular space] <=> Tolfenamic Acid M4A [periplasm]

1091. Glucuronate transport in via proton symport Tolfenamic Acid M4A, periplasmatic (TLF_A_M4At2pp)
   H+ [periplasm] + Tolfenamic Acid M4A [periplasm] => H+ [cytosol] + Tolfenamic Acid M4A [cytosol]

1092. N-(2-Methyl-3- Chloro-4-Hydroxyphenyl)-Anthranilic Acid  diffusion extracellular to periplasm (TLF_A_M4tex)
   N-(2-Methyl-3- Chloro-4-Hydroxyphenyl)-Anthranilic Acid [extracellular space] <=> N-(2-Methyl-3- Chloro-4-Hydroxyphenyl)-Anthranilic Acid [periplasm]

1093. Glucuronate transport in via proton symport N-(2-Methyl-3- Chloro-4-Hydroxyphenyl)-Anthranilic Acid, periplasmatic (TLF_A_M4t2pp)
   H+ [periplasm] + N-(2-Methyl-3- Chloro-4-Hydroxyphenyl)-Anthranilic Acid [periplasm] => H+ [cytosol] + N-(2-Methyl-3- Chloro-4-Hydroxyphenyl)-Anthranilic Acid [cytosol]

1094. Tolfenamic Acid M5A diffusion extracellular to periplasm (TLF_A_M5Atex)
   Tolfenamic Acid M5A [extracellular space] <=> Tolfenamic Acid M5A [periplasm]

1095. Glucuronate transport in via proton symport Tolfenamic Acid M5A, periplasmatic (TLF_A_M5At2pp)
   H+ [periplasm] + Tolfenamic Acid M5A [periplasm] => H+ [cytosol] + Tolfenamic Acid M5A [cytosol]

1096. Tolfenamic Acid M5B diffusion extracellular to periplasm (TLF_A_M5Btex)
   Tolfenamic Acid M5B [extracellular space] <=> Tolfenamic Acid M5B [periplasm]

1097. Glucuronate transport in via proton symport Tolfenamic Acid M5B, periplasmatic (TLF_A_M5Bt2pp)
   H+ [periplasm] + Tolfenamic Acid M5B [periplasm] => H+ [cytosol] + Tolfenamic Acid M5B [cytosol]

1098. N-(2-Methyl-3-Chloro-5-Hydroxyphenyl)-Anthranilic Acid  diffusion extracellular to periplasm (TLF_A_M5tex)
   N-(2-Methyl-3-Chloro-5-Hydroxyphenyl)-Anthranilic Acid [extracellular space] <=> N-(2-Methyl-3-Chloro-5-Hydroxyphenyl)-Anthranilic Acid [periplasm]

1099. Glucuronate transport in via proton symport N-(2-Methyl-3-Chloro-5-Hydroxyphenyl)-Anthranilic Acid, periplasmatic (TLF_A_M5t2pp)
   H+ [periplasm] + N-(2-Methyl-3-Chloro-5-Hydroxyphenyl)-Anthranilic Acid [periplasm] => H+ [cytosol] + N-(2-Methyl-3-Chloro-5-Hydroxyphenyl)-Anthranilic Acid [cytosol]

1100. beta-glucuronidase reaction product export N-(2-Methyl-3-Chloro-5-Hydroxyphenyl)-Anthranilic Acid, periplasmatic (TLF_A_M5tepp)
   N-(2-Methyl-3-Chloro-5-Hydroxyphenyl)-Anthranilic Acid [cytosol] => N-(2-Methyl-3-Chloro-5-Hydroxyphenyl)-Anthranilic Acid [periplasm]

1101. N-(2-Carboxy-3-Chlorophenyl)-Anthranilic Acid  diffusion extracellular to periplasm (TLF_A_M6tex)
   N-(2-Carboxy-3-Chlorophenyl)-Anthranilic Acid [extracellular space] <=> N-(2-Carboxy-3-Chlorophenyl)-Anthranilic Acid [periplasm]

1102. Glucuronate transport in via proton symport N-(2-Carboxy-3-Chlorophenyl)-Anthranilic Acid, periplasmatic (TLF_A_M6t2pp)
   H+ [periplasm] + N-(2-Carboxy-3-Chlorophenyl)-Anthranilic Acid [periplasm] => H+ [cytosol] + N-(2-Carboxy-3-Chlorophenyl)-Anthranilic Acid [cytosol]

1103. N-(2-Methyl-3-Chloro-4-Metoxyphenyl)-Anthranilic Acid  diffusion extracellular to periplasm (TLF_A_M9tex)
   N-(2-Methyl-3-Chloro-4-Metoxyphenyl)-Anthranilic Acid [extracellular space] <=> N-(2-Methyl-3-Chloro-4-Metoxyphenyl)-Anthranilic Acid [periplasm]

1104. Glucuronate transport in via proton symport N-(2-Methyl-3-Chloro-4-Metoxyphenyl)-Anthranilic Acid, periplasmatic (TLF_A_M9t2pp)
   H+ [periplasm] + N-(2-Methyl-3-Chloro-4-Metoxyphenyl)-Anthranilic Acid [periplasm] => H+ [cytosol] + N-(2-Methyl-3-Chloro-4-Metoxyphenyl)-Anthranilic Acid [cytosol]

1105. beta-glucuronidase reaction product export Tolfenamic Acid, periplasmatic (TLF_Atepp)
   Tolfenamic Acid [cytosol] => Tolfenamic Acid [periplasm]

1106. Tolfenamic Acid diffusion extracellular to periplasm (TLF_Atex)
   Tolfenamic Acid [extracellular space] <=> Tolfenamic Acid [periplasm]

1107. Telmisartan Glucuronide diffusion extracellular to periplasm (TLMS_GLCtex)
   Telmisartan Glucuronide [extracellular space] <=> Telmisartan Glucuronide [periplasm]

1108. Glucuronate transport in via proton symport Telmisartan Glucuronide, periplasmatic (TLMS_GLCt2pp)
   H+ [periplasm] + Telmisartan Glucuronide [periplasm] => H+ [cytosol] + Telmisartan Glucuronide [cytosol]

1109. beta-glucuronidase reaction product export Telmisartan, periplasmatic (TLMStepp)
   Telmisartan [cytosol] => Telmisartan [periplasm]

1110. Telmisartan diffusion extracellular to periplasm (TLMStex)
   Telmisartan [extracellular space] <=> Telmisartan [periplasm]

1111. beta-glucuronidase reaction product export thiomethyl-conjugate-acetaminophen, periplasmatic (TMACMPtepp)
   thiomethyl-conjugate-acetaminophen [cytosol] => thiomethyl-conjugate-acetaminophen [periplasm]

1112. thiomethyl-conjugate-acetaminophen diffusion extracellular to periplasm (TMACMPtex)
   thiomethyl-conjugate-acetaminophen [extracellular space] <=> thiomethyl-conjugate-acetaminophen [periplasm]

1113. Trimethylamine N-oxide diffusion extracellular to periplasm (TMAOtex)
   Trimethylamine N-oxide [extracellular space] <=> Trimethylamine N-oxide [periplasm]

1114. trimethylamine diffusion extracellular to periplasm (TMAtex)
   trimethylamine [extracellular space] <=> trimethylamine [periplasm]

1115. Tolcapone N-Acetyl Amino Glucuronide diffusion extracellular to periplasm (TOLCP_AC_GLCtex)
   Tolcapone N-Acetyl Amino Glucuronide [extracellular space] <=> Tolcapone N-Acetyl Amino Glucuronide [periplasm]

1116. Glucuronate transport in via proton symport Tolcapone N-Acetyl Amino Glucuronide, periplasmatic (TOLCP_AC_GLCt2pp)
   H+ [periplasm] + Tolcapone N-Acetyl Amino Glucuronide [periplasm] => H+ [cytosol] + Tolcapone N-Acetyl Amino Glucuronide [cytosol]

1117. beta-glucuronidase reaction product export Tolcapone N-Acetyl Amino Metabolite, periplasmatic (TOLCP_ACtepp)
   Tolcapone N-Acetyl Amino Metabolite [cytosol] => Tolcapone N-Acetyl Amino Metabolite [periplasm]

1118. Tolcapone N-Acetyl Amino Metabolite diffusion extracellular to periplasm (TOLCP_ACtex)
   Tolcapone N-Acetyl Amino Metabolite [extracellular space] <=> Tolcapone N-Acetyl Amino Metabolite [periplasm]

1119. Tolcapone Amine Glucuronide diffusion extracellular to periplasm (TOLCP_AM_GLCtex)
   Tolcapone Amine Glucuronide [extracellular space] <=> Tolcapone Amine Glucuronide [periplasm]

1120. Glucuronate transport in via proton symport Tolcapone Amine Glucuronide, periplasmatic (TOLCP_AM_GLCt2pp)
   H+ [periplasm] + Tolcapone Amine Glucuronide [periplasm] => H+ [cytosol] + Tolcapone Amine Glucuronide [cytosol]

1121. beta-glucuronidase reaction product export Tolcapone Amine Derivative, periplasmatic (TOLCP_AMtepp)
   Tolcapone Amine Derivative [cytosol] => Tolcapone Amine Derivative [periplasm]

1122. Tolcapone Amine Derivative diffusion extracellular to periplasm (TOLCP_AMtex)
   Tolcapone Amine Derivative [extracellular space] <=> Tolcapone Amine Derivative [periplasm]

1123. Tolcapone 3-Beta-D-Glucuronide diffusion extracellular to periplasm (TOLCP_GLCtex)
   Tolcapone 3-Beta-D-Glucuronide [extracellular space] <=> Tolcapone 3-Beta-D-Glucuronide [periplasm]

1124. Glucuronate transport in via proton symport Tolcapone 3-Beta-D-Glucuronide, periplasmatic (TOLCP_GLCt2pp)
   H+ [periplasm] + Tolcapone 3-Beta-D-Glucuronide [periplasm] => H+ [cytosol] + Tolcapone 3-Beta-D-Glucuronide [cytosol]

1125. beta-glucuronidase reaction product export Tolcapone?Ñ?è, periplasmatic (TOLCPtepp)
   Tolcapone [cytosol] => Tolcapone [periplasm]

1126. Tolcapone?Ñ?è diffusion extracellular to periplasm (TOLCPtex)
   Tolcapone [extracellular space] <=> Tolcapone [periplasm]

1127. beta-glucuronidase reaction product export Tempol Hydroxylamine, periplasmatic (TPNOHtepp)
   Tempol Hydroxylamine [cytosol] => Tempol Hydroxylamine [periplasm]

1128. Tempol Hydroxylamine diffusion extracellular to periplasm (TPNOHtex)
   Tempol Hydroxylamine [extracellular space] <=> Tempol Hydroxylamine [periplasm]

1129. Tempol 1-O-Glucuronide And 4-O-Glucoside diffusion extracellular to periplasm (TPNO_1GLC_4Gtex)
   Tempol 1-O-Glucuronide And 4-O-Glucoside [extracellular space] <=> Tempol 1-O-Glucuronide And 4-O-Glucoside [periplasm]

1130. Glucuronate transport in via proton symport Tempol 1-O-Glucuronide And 4-O-Glucoside, periplasmatic (TPNO_1GLC_4Gt2pp)
   H+ [periplasm] + Tempol 1-O-Glucuronide And 4-O-Glucoside [periplasm] => H+ [cytosol] + Tempol 1-O-Glucuronide And 4-O-Glucoside [cytosol]

1131. Tempol 4-O-Glucuronide diffusion extracellular to periplasm (TPNO_4GLCtex)
   Tempol 4-O-Glucuronide [extracellular space] <=> Tempol 4-O-Glucuronide [periplasm]

1132. Glucuronate transport in via proton symport Tempol 4-O-Glucuronide, periplasmatic (TPNO_4GLCt2pp)
   H+ [periplasm] + Tempol 4-O-Glucuronide [periplasm] => H+ [cytosol] + Tempol 4-O-Glucuronide [cytosol]

1133. beta-glucuronidase reaction product export Tempol 4-O-Glucoside, periplasmatic (TPNO_4Gtepp)
   Tempol 4-O-Glucoside [cytosol] => Tempol 4-O-Glucoside [periplasm]

1134. Tempol 4-O-Glucoside diffusion extracellular to periplasm (TPNO_4Gtex)
   Tempol 4-O-Glucoside [extracellular space] <=> Tempol 4-O-Glucoside [periplasm]

1135. Trehalose diffusion extracellular to periplasm (TREtex)
   Trehalose [extracellular space] <=> Trehalose [periplasm]

1136. trehalose transport via PEP:Pyr PTS, periplasmatic (TREptspp), EC 2.7.1.69
   Phosphoenolpyruvate [cytosol] + Trehalose [periplasm] => Pyruvate [cytosol] + alpha,alpha-Trehalose 6-phosphate [cytosol]

1137. L-tryptophan diffusion extracellular to periplasm (TRP_Ltex)
   L-tryptophan [extracellular space] <=> L-tryptophan [periplasm]

1138. L-tryptophan reversible transport via proton symport, periplasmatic (TRPt2rpp)
   H+ [periplasm] + L-tryptophan [periplasm] <=> H+ [cytosol] + L-tryptophan [cytosol]

1139. thiomethyl-sulphoxide-acetaminophen-glucuronide diffusion extracellular to periplasm (TSACMGLUCtex)
   thiomethyl-sulphoxide-acetaminophen-glucuronide [extracellular space] <=> thiomethyl-sulphoxide-acetaminophen-glucuronide [periplasm]

1140. Glucuronate transport in via proton symport thiomethyl-sulphoxide-acetaminophen-glucuronide, periplasmatic (TSACMGLUCt2pp)
   H+ [periplasm] + thiomethyl-sulphoxide-acetaminophen-glucuronide [periplasm] => H+ [cytosol] + thiomethyl-sulphoxide-acetaminophen-glucuronide [cytosol]

1141. thiosulfate(2-) diffusion extracellular to periplasm (TSULtex)
   thiosulfate(2-) [extracellular space] <=> thiosulfate(2-) [periplasm]

1142. thiosulfate transport via ABC system, periplasmatic (TSULabcpp), EC 3.6.3.25
   ATP [cytosol] + H2O [cytosol] + thiosulfate(2-) [periplasm] => ADP [cytosol] + H+ [cytosol] + phosphate [cytosol] + thiosulfate(2-) [cytosol]

1143. tetradecanoate (n-C14:0) diffusion extracellular to periplasm (TTDCAtex)
   tetradecanoate (n-C14:0) [extracellular space] <=> tetradecanoate (n-C14:0) [periplasm]

1144. Tetradecanoate transport via proton symport, periplasmatic (TTDCAt2pp)
   H+ [periplasm] + tetradecanoate (n-C14:0) [periplasm] => H+ [cytosol] + tetradecanoate (n-C14:0) [cytosol]

1145. L-tyrosine diffusion extracellular to periplasm (TYR_Ltex)
   L-tyrosine [extracellular space] <=> L-tyrosine [periplasm]

1146. L-tyrosine reversible transport via proton symport, periplasmatic (TYRt2rpp)
   H+ [periplasm] + L-tyrosine [periplasm] <=> H+ [cytosol] + L-tyrosine [cytosol]

1147. uracil diffusion extracellular to periplasm (URAtex)
   uracil [extracellular space] <=> uracil [periplasm]

1148. uracil transport in via proton symport, periplasmatic (URAt2pp)
   H+ [periplasm] + uracil [periplasm] => H+ [cytosol] + uracil [cytosol]

1149. Uridine diffusion extracellular to periplasm (URItex)
   Uridine [extracellular space] <=> Uridine [periplasm]

1150. Uridine Transport in via Proton Symport Reversible, periplasmatic (URIt2rpp)
   H+ [periplasm] + Uridine [periplasm] <=> H+ [cytosol] + Uridine [cytosol]

1151. Uridine Transport in via Sodium Symport, periplasmatic (URIt4pp)
   Sodium [periplasm] + Uridine [periplasm] => Sodium [cytosol] + Uridine [cytosol]

1152. L-valine diffusion extracellular to periplasm (VAL_Ltex)
   L-valine [extracellular space] <=> L-valine [periplasm]

1153. L-valine transport via ABC system, periplasmatic (VALabcpp)
   ATP [cytosol] + H2O [cytosol] + L-valine [periplasm] => ADP [cytosol] + H+ [cytosol] + phosphate [cytosol] + L-valine [cytosol]

1154. L-valine reversible transport via proton symport, periplasmatic (VALt2rpp)
   H+ [periplasm] + L-valine [periplasm] <=> H+ [cytosol] + L-valine [cytosol]

1155. Xanthine diffusion extracellular to periplasm (XANtex)
   Xanthine [extracellular space] <=> Xanthine [periplasm]

1156. xanthine transport in via proton symport, periplasmatic (XANt2pp)
   H+ [periplasm] + Xanthine [periplasm] => H+ [cytosol] + Xanthine [cytosol]

1157. aldehydo-D-xylose diffusion extracellular to periplasm (XYL_Dtex)
   aldehydo-D-xylose [extracellular space] <=> aldehydo-D-xylose [periplasm]

1158. D-xylose transport via ABC system, periplasmatic (XYLabcpp)
   ATP [cytosol] + H2O [cytosol] + aldehydo-D-xylose [periplasm] => ADP [cytosol] + H+ [cytosol] + phosphate [cytosol] + aldehydo-D-xylose [cytosol]

1159. D-Xylose Reversible Transport, periplasmatic (XYLtpp)
   aldehydo-D-xylose [periplasm] <=> aldehydo-D-xylose [cytosol]

1160. Zinc diffusion extracellular to periplasm (ZN2tex)
   Zinc [extracellular space] <=> Zinc [periplasm]

1161. zinc transport via ABC system, periplasmatic (ZNabcpp), EC 3.6.3.5
   ATP [cytosol] + H2O [cytosol] + Zinc [periplasm] => ADP [cytosol] + H+ [cytosol] + phosphate [cytosol] + Zinc [cytosol]